Carbon metabolism - Cricetulus griseus (Chinese hamster)
KEGG pathway cge01200
Organism: Cricetulus griseus (Chinese hamster) (Eukaryotes > Animals > Mammals > Rodents)
The steps and any description are KEGG's general ones. This genome's genes are matched to them by orthology.
Class: Pathway map

Carbon metabolism is the most basic aspect of life. This map presents an overall view of central carbon metabolism, where the number of carbons is shown for each compound denoted by a circle, excluding a cofactor (CoA, CoM, THF, or THMPT) that is replaced by an asterisk. The map contains carbon utilization pathways of glycolysis (map00010), pentose phosphate pathway (map00030), and citrate cycle (map00020), and six known carbon fixation pathways (map00710 and map00720) as well as some pathways of methane metabolism (map00680). The six carbon fixation pathways are: (1) reductive pentose phosphate cycle (Calvin cycle) in plants and cyanobacteria that perform oxygenic photosynthesis, (2) reductive citrate cycle in photosynthetic green sulfur bacteria and some chemolithoautotrophs, (3) 3-hydroxypropionate bi-cycle in photosynthetic green nonsulfur bacteria, two variants of 4-hydroxybutyrate pathways in Crenarchaeota called (4) hydroxypropionate-hydroxybutyrate cycle and (5) dicarboxylate-hydroxybutyrate cycle, and (6) reductive acetyl-CoA pathway in methanogenic bacteria.

## Pentose phosphate pathway (Pentose phosphate cycle) (module M00004, complete in this genome)
1. beta-D-Glucose 6-phosphate => D-Glucono-1,5-lactone 6-phosphate. beta-D-Glucose 6-phosphate + NADP+ <=> D-Glucono-1,5-lactone 6-phosphate + NADPH + H+ (R02736, EC 1.1.1.363, 1.1.1.49). Catalysed by glucose-6-phosphate 1-dehydrogenase: G6pd (100689469); hexose-6-phosphate dehydrogenase: H6pd (100770090). Alternatively: beta-D-Glucose 6-phosphate + NAD+ <=> D-Glucono-1,5-lactone 6-phosphate + NADH + H+ (R10907, EC 1.1.1.363). Catalysed by glucose-6-phosphate 1-dehydrogenase: G6pd.
2. D-Glucono-1,5-lactone 6-phosphate => 6-Phospho-D-gluconate. D-Glucono-1,5-lactone 6-phosphate + H2O <=> 6-Phospho-D-gluconate (R02035, EC 3.1.1.31). Catalysed by 6-phosphogluconolactonase: Pgls (100774660); hexose-6-phosphate dehydrogenase: H6pd.
3. 6-Phospho-D-gluconate => D-Ribulose 5-phosphate. 6-Phospho-D-gluconate + NADP+ <=> D-Ribulose 5-phosphate + CO2 + NADPH + H+ (R01528, EC 1.1.1.44). Catalysed by 6-phosphogluconate dehydrogenase: Pgd (100765199). Alternatively: 6-Phospho-D-gluconate + NAD+ <=> D-Ribulose 5-phosphate + CO2 + NADH + H+ (R10221, EC 1.1.1.343). Catalysed by 6-phosphogluconate dehydrogenase: Pgd.
4. D-Ribulose 5-phosphate <=> D-Xylulose 5-phosphate (R01529, EC 5.1.3.1). Catalysed by ribulose-phosphate 3-epimerase: Rpe (100756130).
5. From the product of step 3: D-Ribulose 5-phosphate <=> D-Ribose 5-phosphate. D-Ribose 5-phosphate <=> D-Ribulose 5-phosphate (R01056, EC 5.3.1.6). Catalysed by ribose 5-phosphate isomerase A: 100763768, Rpia (100765051), 100774704.
6. D-Ribose 5-phosphate + D-Xylulose 5-phosphate <=> Sedoheptulose 7-phosphate + D-Glyceraldehyde 3-phosphate. Sedoheptulose 7-phosphate + D-Glyceraldehyde 3-phosphate <=> D-Ribose 5-phosphate + D-Xylulose 5-phosphate (R01641, EC 2.2.1.1). Catalysed by transketolase: Tktl2 (100754020), Tktl1 (100772462), Tkt (100774058).
7. Sedoheptulose 7-phosphate + D-Glyceraldehyde 3-phosphate <=> D-Erythrose 4-phosphate + D-Fructose 6-phosphate (R08575, EC 2.2.1.2). Catalysed by transaldolase: Taldo1 (100689344), 100773203.
8. D-Erythrose 4-phosphate + D-Xylulose 5-phosphate <=> D-Fructose 6-phosphate + D-Glyceraldehyde 3-phosphate. D-Fructose 6-phosphate + D-Glyceraldehyde 3-phosphate <=> D-Erythrose 4-phosphate + D-Xylulose 5-phosphate (R01067, EC 2.2.1.1). Catalysed by transketolase: Tktl2, Tktl1, Tkt.
9. D-Fructose 6-phosphate <=> alpha-D-Glucose 6-phosphate. alpha-D-Glucose 6-phosphate <=> D-Fructose 6-phosphate (R13199, EC 5.3.1.9). Catalysed by glucose-6-phosphate isomerase: Gpi (100689468).
10. alpha-D-Glucose 6-phosphate <=> beta-D-Glucose 6-phosphate (R02739, EC 5.3.1.9). Catalysed by glucose-6-phosphate isomerase: Gpi.

## Glycolysis (Embden-Meyerhof pathway), glucose => pyruvate (module M00001, complete in this genome)
1. alpha-D-Glucose => alpha-D-Glucose 6-phosphate. ATP + alpha-D-Glucose <=> ADP + alpha-D-Glucose 6-phosphate (R01786, EC 2.7.1.1, 2.7.1.2). Catalysed by hexokinase: Hk1 (100765413), Hkdc1 (100765703), Hk3 (100765901), Hk2 (100772205); glucokinase: Gck (100763110). Alternatively: alpha-D-Glucose + ADP <=> alpha-D-Glucose 6-phosphate + AMP (R09085, EC 2.7.1.147). Catalysed by ADP-dependent glucokinase: Adpgk (100754978).
2. alpha-D-Glucose 6-phosphate <=> D-Fructose 6-phosphate. Reaction R13199 (Gpi), as in step 9 of module M00004.
3. D-Fructose 6-phosphate => D-Fructose 1,6-bisphosphate. ATP + D-Fructose 6-phosphate <=> ADP + D-Fructose 1,6-bisphosphate (R00756, EC 2.7.1.11). Catalysed by 6-phosphofructokinase 1: Pfkp (100751501), Pfkm (100754270), Pfkl (100762127).
4. D-Fructose 1,6-bisphosphate <=> Glycerone phosphate + D-Glyceraldehyde 3-phosphate (R01068, EC 4.1.2.13). Catalysed by fructose-bisphosphate aldolase, class I: 100753853, Aldob (100755179), Aldoc (100760749), Aldoa (100771717).
5. Glycerone phosphate <=> D-Glyceraldehyde 3-phosphate. D-Glyceraldehyde 3-phosphate <=> Glycerone phosphate (R01015, EC 5.3.1.1). Catalysed by triosephosphate isomerase (TIM): Tpi1 (100767338).
6. D-Glyceraldehyde 3-phosphate <=> 3-Phospho-D-glyceroyl phosphate. D-Glyceraldehyde 3-phosphate + Orthophosphate + NAD+ <=> 3-Phospho-D-glyceroyl phosphate + NADH + H+ (R01061, EC 1.2.1.12). Catalysed by glyceraldehyde 3-phosphate dehydrogenase (phosphorylating): Gapdh (100736557), 100756490, 100757828, 100759100, 100766073, 100772354, 113837666.
7. 3-Phospho-D-glyceroyl phosphate <=> 3-Phospho-D-glycerate. ATP + 3-Phospho-D-glycerate <=> ADP + 3-Phospho-D-glyceroyl phosphate (R01512, EC 2.7.2.3). Catalysed by phosphoglycerate kinase: Pgk1 (100689467), Pgk2 (100755186), 113836728.
8. 3-Phospho-D-glycerate <=> 2-Phospho-D-glycerate. 2-Phospho-D-glycerate <=> 3-Phospho-D-glycerate (R01518, EC 5.4.2.11). Catalysed by 2,3-bisphosphoglycerate-dependent phosphoglycerate mutase: Pgam2 (100761944), Pgam1 (100766080).
9. 2-Phospho-D-glycerate <=> Phosphoenolpyruvate. 2-Phospho-D-glycerate <=> Phosphoenolpyruvate + H2O (R00658, EC 4.2.1.11). Catalysed by enolase 1/2/3: 100750346, 100752856, Eno2 (100758414), 100766078, Eno3 (100771169), 113830659; enolase 4: Eno4 (100773987).
10. Phosphoenolpyruvate => Pyruvate. ATP + Pyruvate <=> ADP + Phosphoenolpyruvate (R00200, EC 2.7.1.40). Catalysed by pyruvate kinase: Pkm (100751347), 100774420; pyruvate kinase isozymes R/L: Pklr (100755461).

## Citrate cycle (TCA cycle, Krebs cycle) (module M00009, complete in this genome)
1. Acetyl-CoA + Oxaloacetate <=> Citrate. Citrate + CoA <=> Acetyl-CoA + H2O + Oxaloacetate (R00351, EC 2.3.3.1). Catalysed by citrate synthase: Cs (100750580).
2. Citrate => Isocitrate. Citrate <=> cis-Aconitate + H2O (R01325, EC 4.2.1.3). Catalysed by aconitate hydratase: 100753154, Aco2 (100759203), Aco1 (100766024). Then: Isocitrate <=> cis-Aconitate + H2O (R01900, EC 4.2.1.3). Catalysed by aconitate hydratase: 100753154, Aco2, Aco1. Alternatively: Citrate <=> Isocitrate (R01324, EC 4.2.1.3). Catalysed by aconitate hydratase: 100753154, Aco2, Aco1.
3. Isocitrate => 2-Oxoglutarate. Isocitrate + NADP+ <=> Oxalosuccinate + NADPH + H+ (R01899, EC 1.1.1.42). Catalysed by isocitrate dehydrogenase: Idh1 (100758958), 100761102, Idh2 (103158535). Then: Oxalosuccinate <=> 2-Oxoglutarate + CO2 (R00268, EC 1.1.1.42). Catalysed by isocitrate dehydrogenase: Idh1, 100761102, Idh2. Alternatively: Isocitrate + NADP+ <=> 2-Oxoglutarate + CO2 + NADPH + H+ (R00267, EC 1.1.1.42). Catalysed by isocitrate dehydrogenase: Idh1, 100761102, Idh2. Alternatively: Isocitrate + NAD+ <=> 2-Oxoglutarate + CO2 + NADH + H+ (R00709, EC 1.1.1.41). Catalysed by isocitrate dehydrogenase (NAD+): Idh3g (100751753), Idh3a (100754480), Idh3b (100771661), 100772968.
4. 2-Oxoglutarate + Enzyme N6-(lipoyl)lysine => [Dihydrolipoyllysine-residue succinyltransferase] S-succinyldihydrolipoyllysine. 2-Oxoglutarate + Thiamin diphosphate <=> 3-Carboxy-1-hydroxypropyl-ThPP + CO2 (R00621, EC 1.2.4.2). Catalysed by 2-oxoglutarate dehydrogenase E1 component: Ogdh (100764862), Ogdhl (100769436). Then: 3-Carboxy-1-hydroxypropyl-ThPP + Enzyme N6-(lipoyl)lysine <=> [Dihydrolipoyllysine-residue succinyltransferase] S-succinyldihydrolipoyllysine + Thiamin diphosphate (R03316, EC 1.2.4.2). Catalysed by 2-oxoglutarate dehydrogenase E1 component: Ogdh, Ogdhl. Alternatively: 2-Oxoglutarate + Enzyme N6-(lipoyl)lysine <=> [Dihydrolipoyllysine-residue succinyltransferase] S-succinyldihydrolipoyllysine + CO2 (R01700, EC 1.2.4.2). Catalysed by 2-oxoglutarate dehydrogenase E1 component: Ogdh, Ogdhl.
5. [Dihydrolipoyllysine-residue succinyltransferase] S-succinyldihydrolipoyllysine => Succinyl-CoA + Enzyme N6-(dihydrolipoyl)lysine. Succinyl-CoA + Enzyme N6-(dihydrolipoyl)lysine <=> CoA + [Dihydrolipoyllysine-residue succinyltransferase] S-succinyldihydrolipoyllysine (R02570, EC 2.3.1.61). Catalysed by 2-oxoglutarate dehydrogenase E2 component (dihydrolipoamide succinyltransferase): Dlst (100758466).
6. Enzyme N6-(dihydrolipoyl)lysine => Enzyme N6-(lipoyl)lysine. Enzyme N6-(dihydrolipoyl)lysine + NAD+ <=> Enzyme N6-(lipoyl)lysine + NADH + H+ (R07618, EC 1.8.1.4). Catalysed by dihydrolipoyl dehydrogenase: Dld (100689437), 113833384.
7. Succinyl-CoA <=> Succinate. GTP + Succinate + CoA <=> GDP + Orthophosphate + Succinyl-CoA (R00432, EC 6.2.1.4). Catalysed by succinyl-CoA synthetase alpha subunit: Suclg1 (100751457); succinyl-CoA synthetase beta subunit: Suclg2 (100752265), Sucla2 (100761589). Alternatively: ITP + Succinate + CoA <=> IDP + Orthophosphate + Succinyl-CoA (R00727, EC 6.2.1.4). Catalysed by succinyl-CoA synthetase alpha subunit: Suclg1; succinyl-CoA synthetase beta subunit: Suclg2, Sucla2.
8. Succinate <=> Fumarate. Quinone + Succinate <=> Hydroquinone + Fumarate (R02164, EC 1.3.5.1). Catalysed by succinate dehydrogenase (ubiquinone) flavoprotein subunit: Sdha (100750732); succinate dehydrogenase (ubiquinone) iron-sulfur subunit: Sdhb (100771246); succinate dehydrogenase (ubiquinone) cytochrome b560 subunit: Sdhc (100689402); succinate dehydrogenase (ubiquinone) membrane anchor subunit: Sdhd (100774657).
9. Fumarate <=> (S)-Malate. (S)-Malate <=> Fumarate + H2O (R01082, EC 4.2.1.2). Catalysed by fumarate hydratase, class II: Fh (100773218).
10. (S)-Malate <=> Oxaloacetate. (S)-Malate + NAD+ <=> Oxaloacetate + NADH + H+ (R00342, EC 1.1.1.37). Catalysed by malate dehydrogenase: Mdh1 (100764352); malate dehydrogenase: Mdh2 (100763194).

## Glycine cleavage system (module M00621, complete in this genome)
1. Glycine + Lipoylprotein <=> [Protein]-S8-aminomethyldihydrolipoyllysine + CO2 (R03425, EC 1.4.4.2). Catalysed by glycine cleavage system P protein (glycine dehydrogenase): Gldc (100762555).
2. [Protein]-S8-aminomethyldihydrolipoyllysine + Tetrahydrofolate <=> Dihydrolipoylprotein + 5,10-Methylenetetrahydrofolate + Ammonia (R04125, EC 2.1.2.10). Catalysed by glycine cleavage system T protein (aminomethyltransferase): Amt (100763091).
3. Dihydrolipoylprotein => Lipoylprotein. Dihydrolipoylprotein + NAD+ <=> Lipoylprotein + NADH + H+ (R03815, EC 1.8.1.4). Catalysed by dihydrolipoyl dehydrogenase: Dld, 113833384.
4. From the substrate of step 2: Glycine + Tetrahydrofolate => Ammonia + 5,10-Methylenetetrahydrofolate. Glycine + Tetrahydrofolate + NAD+ <=> 5,10-Methylenetetrahydrofolate + Ammonia + CO2 + NADH + H+ (R01221, EC 1.4.1.27). Catalysed by glycine cleavage system P protein (glycine dehydrogenase): Gldc; dihydrolipoyl dehydrogenase: Dld, 113833384; glycine cleavage system T protein (aminomethyltransferase): Amt; glycine cleavage system H protein: Gcsh (100765652).

## Serine biosynthesis, glycerate-3P => serine (module M00020, complete in this genome)
1. 3-Phospho-D-glycerate => 3-Phosphonooxypyruvate. 3-Phospho-D-glycerate + NAD+ <=> 3-Phosphonooxypyruvate + NADH + H+ (R01513, EC 1.1.1.95). Catalysed by D-3-phosphoglycerate dehydrogenase / 2-oxoglutarate reductase: 100767881, Phgdh (100774394).
2. 3-Phosphonooxypyruvate => O-Phospho-L-serine. O-Phospho-L-serine + 2-Oxoglutarate <=> 3-Phosphonooxypyruvate + L-Glutamate (R04173, EC 2.6.1.52). Catalysed by phosphoserine aminotransferase: Psat1 (100760751).
3. O-Phospho-L-serine => L-Serine. O-Phospho-L-serine + H2O <=> L-Serine + Orthophosphate (R00582, EC 3.1.3.3). Catalysed by phosphoserine phosphatase: Psph (100755202).

## Propanoyl-CoA metabolism, propanoyl-CoA => succinyl-CoA (module M00741, complete in this genome)
1. Propanoyl-CoA => (S)-Methylmalonyl-CoA. ATP + Propanoyl-CoA + HCO3- <=> ADP + Orthophosphate + (S)-Methylmalonyl-CoA (R01859, EC 6.4.1.3). Catalysed by propionyl-CoA carboxylase alpha subunit: Pcca (100765530); propionyl-CoA carboxylase beta subunit: Pccb (100759926).
2. (S)-Methylmalonyl-CoA => (R)-Methylmalonyl-CoA. (R)-Methylmalonyl-CoA <=> (S)-Methylmalonyl-CoA (R02765, EC 5.1.99.1). Catalysed by methylmalonyl-CoA/ethylmalonyl-CoA epimerase: Mcee (100763022).
3. (R)-Methylmalonyl-CoA <=> Succinyl-CoA (R00833, EC 5.4.99.2). Catalysed by methylmalonyl-CoA mutase: Mmut (100765277).

## Reductive pentose phosphate cycle (Calvin cycle) (module M00165, partly present)
1. CO2 + D-Ribulose 1,5-bisphosphate => 3-Phospho-D-glycerate. Reaction R00024. No gene is listed for this step.
2. 3-Phospho-D-glycerate <=> 3-Phospho-D-glyceroyl phosphate. Reaction R01512 (Pgk1, Pgk2, 113836728), as in step 7 of module M00001.
3. 3-Phospho-D-glyceroyl phosphate <=> D-Glyceraldehyde 3-phosphate. Reaction R01061 (Gapdh, 100756490, 100757828, 100759100, 100766073, 100772354, 113837666), as in step 6 of module M00001.
4. D-Glyceraldehyde 3-phosphate <=> Glycerone phosphate. Reaction R01015 (Tpi1), as in step 5 of module M00001.
5. D-Glyceraldehyde 3-phosphate + Glycerone phosphate <=> D-Fructose 1,6-bisphosphate. Reaction R01068 (100753853, Aldob, Aldoc, Aldoa), as in step 4 of module M00001.
6. D-Fructose 1,6-bisphosphate => D-Fructose 6-phosphate. D-Fructose 1,6-bisphosphate + H2O <=> D-Fructose 6-phosphate + Orthophosphate (R00762, EC 3.1.3.11). Catalysed by fructose-1,6-bisphosphatase I: 100761248, 103160952.
7. D-Fructose 6-phosphate + D-Glyceraldehyde 3-phosphate <=> D-Erythrose 4-phosphate + D-Xylulose 5-phosphate. Reaction R01067 (Tktl2, Tktl1, Tkt), as in step 8 of module M00004.
8. D-Erythrose 4-phosphate + Glycerone phosphate => Sedoheptulose 1,7-bisphosphate. Sedoheptulose 1,7-bisphosphate <=> Glycerone phosphate + D-Erythrose 4-phosphate (R01829, EC 4.1.2.13). Catalysed by fructose-bisphosphate aldolase, class I: 100753853, Aldob, Aldoc, Aldoa.
9. From the product of step 7: D-Erythrose 4-phosphate + D-Fructose 6-phosphate <=> Sedoheptulose 7-phosphate + D-Glyceraldehyde 3-phosphate. Reaction R08575 (Taldo1, 100773203), as in step 7 of module M00004.
10. From the product of step 8: Sedoheptulose 1,7-bisphosphate => Sedoheptulose 7-phosphate. Reaction R01845. No gene is listed for this step.
11. Sedoheptulose 7-phosphate + D-Glyceraldehyde 3-phosphate <=> D-Ribose 5-phosphate + D-Xylulose 5-phosphate. Reaction R01641 (Tktl2, Tktl1, Tkt), as in step 6 of module M00004.
12. D-Ribose 5-phosphate <=> D-Ribulose 5-phosphate. Reaction R01056 (100763768, Rpia, 100774704), as in step 5 of module M00004.
13. From the product of step 11: D-Xylulose 5-phosphate <=> D-Ribulose 5-phosphate. Reaction R01529 (Rpe), as in step 4 of module M00004.
14. D-Ribulose 5-phosphate => D-Ribulose 1,5-bisphosphate. Reaction R01523. No gene is listed for this step.

## Photorespiration (module M00532, partly present)
1. D-Ribulose 1,5-bisphosphate => 2-Phosphoglycolate + 3-Phospho-D-glycerate. Reaction R03140. No gene is listed for this step.
2. 2-Phosphoglycolate => Glycolate. 2-Phosphoglycolate + H2O <=> Glycolate + Orthophosphate (R01334, EC 3.1.3.18). Catalysed by phosphoglycolate phosphatase: Pgp (100770052).
3. Glycolate + Oxygen <=> Glyoxylate + Hydrogen peroxide (R00475, EC 1.1.3.15). Catalysed by (S)-2-hydroxy-acid oxidase: Hao1 (100771827), Hao2 (100773170).
4. Hydrogen peroxide => Oxygen. 2 Hydrogen peroxide <=> Oxygen + 2 H2O (R00009, EC 1.11.1.6). Catalysed by catalase: Cat (100773774).
5. From the product of step 3: Glyoxylate + L-Glutamate => 2-Oxoglutarate + Glycine. Glycine + 2-Oxoglutarate <=> Glyoxylate + L-Glutamate (R00372, EC 2.6.1.44). Catalysed by alanine-glyoxylate transaminase / (R)-3-amino-2-methylpropionate-pyruvate transaminase: Agxt2 (100759906); alanine-glyoxylate transaminase / serine-glyoxylate transaminase / serine-pyruvate transaminase: Agxt (100771278).
* Alternative to step 5: Glyoxylate => Glycine. L-Alanine + Glyoxylate <=> Pyruvate + Glycine (R00369, EC 2.6.1.44). Catalysed by alanine-glyoxylate transaminase / (R)-3-amino-2-methylpropionate-pyruvate transaminase: Agxt2; alanine-glyoxylate transaminase / serine-glyoxylate transaminase / serine-pyruvate transaminase: Agxt.
6. Glycine => L-Serine. 5,10-Methylenetetrahydrofolate + Glycine + H2O <=> Tetrahydrofolate + L-Serine (R00945, EC 2.1.2.1). Catalysed by glycine hydroxymethyltransferase: Shmt2 (100754714), Shmt1 (100773080).
7. L-Serine + Glyoxylate <=> Hydroxypyruvate + Glycine (R00588, EC 2.6.1.45). Catalysed by alanine-glyoxylate transaminase / serine-glyoxylate transaminase / serine-pyruvate transaminase: Agxt.
8. Hydroxypyruvate => D-Glycerate. Reaction R01388 or R01392. No gene is listed for this step.
9. D-Glycerate => 3-Phospho-D-glycerate. Reaction R01514. No gene is listed for this step.
10. From the product of step 7: Glycine => Ammonia. Reaction R01221 (Gldc, Dld, 113833384, Amt, Gcsh), as in step 4 of module M00621.

## Malonate semialdehyde pathway, propanoyl-CoA => acetyl-CoA (module M00013, partly present)
1. Propanoyl-CoA => Propenoyl-CoA. Electron-transferring flavoprotein + Propanoyl-CoA <=> Reduced electron-transferring flavoprotein + Propenoyl-CoA (R04432, EC 1.3.8.1). Catalysed by butyryl-CoA dehydrogenase: Acads (100774097). Alternatively: Propanoyl-CoA + Oxygen <=> Propenoyl-CoA + Hydrogen peroxide (R12356, EC 1.3.3.6). Catalysed by acyl-CoA oxidase: Acox1 (100689199), Acox3 (100767060).
2. Propenoyl-CoA => 3-Hydroxypropionyl-CoA. 3-Hydroxypropionyl-CoA <=> Propenoyl-CoA + H2O (R03045, EC 4.2.1.17). Catalysed by enoyl-CoA hydratase: Echs1 (100754654).
3. 3-Hydroxypropionyl-CoA => 3-Hydroxypropanoate. 3-Hydroxypropanoate + CoA <=> 3-Hydroxypropionyl-CoA + H2O (R03158, EC 3.1.2.4). Catalysed by 3-hydroxyisobutyryl-CoA hydrolase: Hibch (100759780).
4. 3-Hydroxypropanoate => 3-Oxopropanoate. Reaction R01608. No gene is listed for this step.
5. 3-Oxopropanoate => Acetyl-CoA. 3-Oxopropanoate + CoA + NAD+ <=> Acetyl-CoA + CO2 + NADH + H+ (R00705, EC 1.2.1.18, 1.2.1.27). Catalysed by malonate-semialdehyde dehydrogenase (acetylating) / methylmalonate-semialdehyde dehydrogenase: Aldh6a1 (100754996). Alternatively: 3-Oxopropanoate + CoA + NADP+ <=> Acetyl-CoA + CO2 + NADPH + H+ (R00706, EC 1.2.1.18). Catalysed by malonate-semialdehyde dehydrogenase (acetylating) / methylmalonate-semialdehyde dehydrogenase: Aldh6a1.

## C4-dicarboxylic acid cycle, NAD - malic enzyme type (module M00171, partly present)
1. Phosphoenolpyruvate => Oxaloacetate. Reaction R00345. No gene is listed for this step.
2. Oxaloacetate <=> L-Aspartate. L-Aspartate + 2-Oxoglutarate <=> Oxaloacetate + L-Glutamate (R00355, EC 2.6.1.1). Catalysed by aspartate aminotransferase, cytoplasmic: Got1l1 (100750547), Got1 (100762297); aspartate aminotransferase, mitochondrial: Got2 (100762838).
3. L-Aspartate <=> Oxaloacetate. Reaction R00355 (Got1l1, Got1, Got2), as in step 2 of module M00171.
4. Oxaloacetate <=> (S)-Malate. Reaction R00342 (Mdh1, Mdh2), as in step 10 of module M00009.
5. (S)-Malate <=> Pyruvate. (S)-Malate + NAD+ <=> Pyruvate + CO2 + NADH + H+ (R00214, EC 1.1.1.38). Catalysed by malate dehydrogenase (oxaloacetate-decarboxylating): Me2 (100771311).
6. Pyruvate <=> L-Alanine. L-Alanine + 2-Oxoglutarate <=> Pyruvate + L-Glutamate (R00258, EC 2.6.1.2). Catalysed by alanine transaminase: Gpt (100760506), Gpt2 (100768176).
7. L-Alanine <=> Pyruvate. Reaction R00258 (Gpt, Gpt2), as in step 6 of module M00171.
8. Pyruvate => Phosphoenolpyruvate. Reaction R00206. No gene is listed for this step.

## Further reactions
* Crotonoyl-CoA <=> (S)-3-Hydroxybutanoyl-CoA. (S)-3-Hydroxybutanoyl-CoA <=> Crotonoyl-CoA + H2O (R03026, EC 4.2.1.17). Catalysed by enoyl-CoA hydratase: Echs1.
* Acetoacetyl-CoA <=> Acetyl-CoA. 2 Acetyl-CoA <=> CoA + Acetoacetyl-CoA (R00238, EC 2.3.1.9). Catalysed by acetyl-CoA C-acetyltransferase: 100760000, Acat1 (100770936), 103163371.
* (2S)-Ethylmalonyl-CoA <=> (2R)-Ethylmalonyl-CoA (R09979, EC 5.1.99.1). Catalysed by methylmalonyl-CoA/ethylmalonyl-CoA epimerase: Mcee.
* Pyruvate => Oxaloacetate. ATP + Pyruvate + HCO3- <=> ADP + Orthophosphate + Oxaloacetate (R00344, EC 6.4.1.1). Catalysed by pyruvate carboxylase: Pc (100758970).
* D-Glycerate => 2-Phospho-D-glycerate. D-Glycerate + ATP <=> 2-Phospho-D-glycerate + ADP (R08572, EC 2.7.1.165). Catalysed by glycerate 2-kinase: Glyctk (100766079).
* Acetate => Acetyl-CoA. ATP + Acetate + CoA <=> AMP + Diphosphate + Acetyl-CoA (R00235, EC 6.2.1.1). Catalysed by acetyl-CoA synthetase: Acss2 (100752902), Acss1 (100769754).
* Glycerone => Glycerone phosphate. ATP + Glycerone <=> ADP + Glycerone phosphate (R01011, EC 2.7.1.29). Catalysed by triose/dihydroxyacetone kinase / FAD-AMP lyase (cyclizing): Tkfc (100765605).
* (S)-Malate <=> Pyruvate + CO2. (S)-Malate + NADP+ <=> Pyruvate + CO2 + NADPH + H+ (R00216, EC 1.1.1.40). Catalysed by malate dehydrogenase (oxaloacetate-decarboxylating)(NADP+): Me3 (100764482), Me1 (100767908).
* D-Ribose 5-phosphate <=> 5-Phospho-alpha-D-ribose 1-diphosphate. ATP + D-Ribose 5-phosphate <=> AMP + 5-Phospho-alpha-D-ribose 1-diphosphate (R01049, EC 2.7.6.1). Catalysed by ribose-phosphate pyrophosphokinase: 100759137, Prps1 (100759532), 100762070, Prps2 (100767893).
* 2-Oxoglutarate <=> L-Glutamate. L-Glutamate + NADP+ + H2O <=> 2-Oxoglutarate + Ammonia + NADPH + H+ (R00248, EC 1.4.1.3). Catalysed by glutamate dehydrogenase (NAD(P)+): Glud1 (100759948).
* Pyruvate => Acetyl-CoA. Pyruvate + CoA + NAD+ <=> Acetyl-CoA + CO2 + NADH + H+ (R00209, EC 1.2.1.104). Catalysed by pyruvate dehydrogenase E1 component subunit alpha: 100772790, Pdha1 (100774853); pyruvate dehydrogenase E1 component subunit beta: Pdhb (100774878); dihydrolipoyl dehydrogenase: Dld, 113833384; pyruvate dehydrogenase E2 component (dihydrolipoyllysine-residue acetyltransferase): Dlat (100773493).
* Butanoyl-CoA => Crotonoyl-CoA. Butanoyl-CoA + FAD <=> FADH2 + Crotonoyl-CoA (R01175, EC 1.3.3.6, 1.3.8.1). Catalysed by acyl-CoA oxidase: Acox1, Acox3; butyryl-CoA dehydrogenase: Acads.
* 2-Oxoglutarate => Succinyl-CoA. 2-Oxoglutarate + CoA + NAD+ <=> Succinyl-CoA + CO2 + NADH + H+ (R08549, EC 1.2.1.105). Catalysed by 2-oxoglutarate dehydrogenase E1 component: Ogdh, Ogdhl; dihydrolipoyl dehydrogenase: Dld, 113833384; 2-oxoglutarate dehydrogenase E2 component (dihydrolipoamide succinyltransferase): Dlst.
* alpha-D-Glucose 6-phosphate <=> beta-D-Fructose 6-phosphate (R02740, EC 5.3.1.9). Catalysed by glucose-6-phosphate isomerase: Gpi.
* L-Serine => Ammonia + Pyruvate. L-Serine <=> Pyruvate + Ammonia (R00220, EC 4.3.1.17, 4.3.1.19). Catalysed by L-serine/L-threonine ammonia-lyase: Sdsl (100768948), Sds (100769224).
* Ammonia => Carbamoyl phosphate. 2 ATP + Ammonia + CO2 + H2O <=> 2 ADP + Orthophosphate + Carbamoyl phosphate (R00149, EC 6.3.4.16). Catalysed by carbamoyl-phosphate synthase (ammonia): Cps1 (100760467).
* D-Gluconic acid => 6-Phospho-D-gluconate. ATP + D-Gluconic acid <=> ADP + 6-Phospho-D-gluconate (R01737, EC 2.7.1.12). Catalysed by gluconokinase: 103158792.
* Formaldehyde => Formate. S-Formylglutathione + H2O <=> Formate + Glutathione (R00527, EC 3.1.2.12). Catalysed by S-formylglutathione hydrolase: Esd (100774799).
* Formaldehyde => Formate. S-(Hydroxymethyl)glutathione + NAD+ <=> S-Formylglutathione + NADH + H+ (R06983, EC 1.1.1.284). Catalysed by S-(hydroxymethyl)glutathione dehydrogenase / alcohol dehydrogenase: Adh5 (100767929).
* D-Glucono-1,5-lactone => D-Gluconic acid. D-Glucono-1,5-lactone + H2O <=> D-Gluconic acid (R01519, EC 3.1.1.17). Catalysed by gluconolactonase: Rgn (100752401).

## Modules complete in this genome
* Serine biosynthesis, glycerate-3P => serine (M00020)
* Citrate cycle, first carbon oxidation, oxaloacetate => 2-oxoglutarate (M00010)
* Citrate cycle, second carbon oxidation, 2-oxoglutarate => oxaloacetate (M00011)
* Glycolysis, core module involving three-carbon compounds (M00002)
* Pentose phosphate pathway (Pentose phosphate cycle) (M00004)
* PRPP biosynthesis, ribose-5P => PRPP (M00005)
* Pentose phosphate pathway, oxidative phase, glucose-6P => ribulose-5P (M00006)
* Glycolysis (Embden-Meyerhof pathway), glucose => pyruvate (M00001)
* Pentose phosphate pathway, non-oxidative phase, fructose-6P => ribose-5P (M00007)
* Citrate cycle (TCA cycle, Krebs cycle) (M00009)
* Propanoyl-CoA metabolism, propanoyl-CoA => succinyl-CoA (M00741)
* Glycine cleavage system (M00621)
* Pyruvate oxidation, pyruvate => acetyl-CoA (M00307)
